One subsystem of SRR9274680.asm1 (Gibbons-Lab/2021_microbiome_course_data), a genome-scale metabolic model of an organism or community that the file does not name: 4 reactions and 3 genes.
The model file names no subsystems; reactions are grouped by the subsystem or pathway that their identifiers have in BiGG, VMH, KEGG or MetaCyc, so a group may be only a fragment of its pathway.

reaction | equation | compartment | EC | gene rule | PMID
Dehydroglycine Hydratase | Dehydroglycine + H2O + H+ → Glyoxylate + Ammonium | cytosol | - | none (spontaneous) | -
Glycolate dehydrogenase (NAD) | Glyoxylate + H+ + NADH → Glycolate + NAD+ | cytosol | 1.1.1.26, 1.1.1.29, 1.1.1.79 | k141_18_48 or k141_45_22 | -
Glycolate dehydrogenase (NADP) | Glyoxylate + H+ + NADPH → Glycolate + NADP+ | cytosol | 1.1.1.79 | k141_18_48 | -
Glycerate kinase | ATP + (R)-Glycerate → 3-Phospho-D-glycerate + ADP + H+ | cytosol | 2.7.1.31 | k141_35_56 | -

Subsystem: Glyoxylate Metabolism